Murein Recycling in an organism or community that the file does not name
Subsystem of iSM517 (mathomics/ecosystem), a genome-scale metabolic model of an organism or community that the file does not name. It holds 7 reactions and 4 genes.
The model file names no subsystems; reactions are grouped by the subsystem or pathway that their identifiers have in BiGG, VMH, KEGG or MetaCyc, so a group may be only a fragment of its pathway.

- cut_H2O + cut_N-Acetyl-D-glucosamine(anhydrous)N-Acetylmuramyl-tetrapeptide -> cut_N-Acetyl-D-glucosamine(anhydrous)N-Acetylmuramic acid + cut_L-alanine-D-glutamate-meso-2,6-diaminoheptanedioate-D-alanine in the cytosol. cut_N-Acetyl-D-glucosamine(anhydrous)N-Acetylmuramyl-tetrapeptide amidase, encoded by B471_RS23135.
- cut_H2O + cut_L-alanine-D-glutamate-meso-2,6-diaminoheptanedioate-D-alanine -> cut_D-Alanine + cut_L-alanine-D-glutamate-meso-2,6-diaminoheptanedioate in the cytosol. cut_Tetrapeptide L,D-carboxypeptidase, encoded by B471_RS21040.
- cut_N-Acetyl-D-glucosamine(anhydrous)N-Acetylmuramic acid + cut_H2O -> cut_1,6-anhydrous-N-Acetylmuramate + cut_N-Acetyl-D-glucosamine in the cytosol. cut_N-Acetyl-D-glucosamine(anhydrous)N-Acetylmuramyl beta -1,4-N-acetylglucosaminidase, encoded by B471_RS22795.
- cut_H2O + cut_1,6-anhydrous-N-Acetylmuramate + cut_ATP -> cut_ADP + cut_N-acetylmuramate 6-phosphate + cut_H+ in the cytosol. cut_1,6-anhydrous-N-Acetylmuramate kinase, encoded by B471_RS0115705.
- cut_1,6-anhydrous-N-Acetylmuramyl-tripeptide + cut_H2O -> cut_1,6-anhydrous-N-Acetylmuramate + cut_L-alanine-D-glutamate-meso-2,6-diaminoheptanedioate in the cytosol. cut_Anhydrous-N-Acetylmuramyl-tripeptide amidase, encoded by B471_RS23135.
- cut_H2O + cut_N-Acetyl-D-glucosamine(anhydrous)N-Acetylmuramyl-tripeptide -> cut_N-Acetyl-D-glucosamine(anhydrous)N-Acetylmuramic acid + cut_L-alanine-D-glutamate-meso-2,6-diaminoheptanedioate in the cytosol. cut_N-Acetyl-D-glucosamine(anhydrous)N-Acetylmuramyl-tripeptide amidase, encoded by B471_RS23135.
- cut_1,6-anhydrous-N-Acetylmuramyl-tetrapeptide + cut_H2O -> cut_1,6-anhydrous-N-Acetylmuramate + cut_L-alanine-D-glutamate-meso-2,6-diaminoheptanedioate-D-alanine in the cytosol. cut_Anhydrous-N-Acetylmuramyl-tetrapeptide amidase, encoded by B471_RS23135.